AGORA2 Enterococcus faecium TX0133a04: Pentose and glucuronate interconversions
Organism: Enterococcus faecium TX0133a04
27 reactions and 40 genes.

- D-ribulose 5-phosphate(2-) <-> D-Arabinose 5-phosphate in the cytosol. arabinose-5-phosphate isomerase (EC 5.3.1.13), encoded by HMPREF9525_RS07425. MetaNetX MNXR300.
- D-Arabinonate <-> 2-Dehydro-3-deoxy-D-xylonate + Water in the cytosol. D-Arabinonate hydro-lyase, encoded by WP_002287570.1.
- L-arabinitol + Nicotinamide adenine dinucleotide phosphate <-> L-arabinose + proton + Nicotinamide adenine dinucleotide phosphate - reduced in the cytosol. L-arabinitol:NADP oxidoreductase (EC 1.1.1.21), encoded by HMPREF9525_RS09610. MetaNetX MNXR757.
- L-arabinose <-> L-Ribulose in the cytosol. L-arabinose isomerase (EC 5.3.1.4), encoded by (araA [WP_002287282.1] or HMPREF9525_RS04590) or (HMPREF9525_RS02010 or WP_002287262.1). MetaNetX MNXR5440.
- D-Altronate -> 2-Dehydro-3-deoxy-D-gluconate + Water in the cytosol. altronate hydrolase (EC 4.2.1.7), encoded by E6A31_RS12030 [WP_002286002.1]. MetaNetX MNXR686.
- 2-Dehydro-3-deoxy-D-gluconate + ATP -> 2-Dehydro-3-deoxy-D-gluconate 6-phosphate + ADP + proton in the cytosol. 2-dehydro-3-deoxygluconokinase (EC 2.7.1.178, 2.7.1.45), encoded by HMPREF9525_RS07420 or HMPREF9525_RS09565.
- 2-Dehydro-3-deoxy-D-gluconate + Nicotinamide adenine dinucleotide <-> 2,5-Diketo-3-deoxy-D-gluconate + proton + Nicotinamide adenine dinucleotide - reduced in the cytosol. 2-deoxy-D-gluconate 3-dehydrogenase, encoded by HMPREF9525_RS07430.
- 2-Deoxy-D-gluconate + Nicotinamide adenine dinucleotide <-> 3-Dehydro-2-deoxy-D-gluconate + proton + Nicotinamide adenine dinucleotide - reduced in the cytosol. 2-deoxy-D-gluconate 3-dehydrogenase, encoded by HMPREF9525_RS07430.
- GDP-L-gulose <-> GDP-L-galactose in the cytosol. GDP-L-gulose-epimerase, encoded by HMPREF9525_RS12715 or WP_002302184.1.
- hydrogenphosphate + GDP-L-galactose <-> D-galactopyranose 1-phosphate + GDP + proton in the cytosol. GDP-L-galactose phosphorylase, encoded by WP_002294414.1.
- D-gluconate + Nicotinamide adenine dinucleotide <-> 5-Dehydro-D-gluconate + proton + Nicotinamide adenine dinucleotide - reduced in the cytosol. D-Gluconate:NAD+ 5-oxidoreductase, encoded by WP_002294167.1.
- gamma-D-Galactonolactone + Water <-> D-Galactonate + proton in the cytosol. D-Galactono-1,4-lactone hydroxyacylhydrolase, encoded by pth [WP_002287401.1].
- ATP + D-Galacturonate <-> ADP + D-Galacturonate 1-phosphate in the cytosol. ATP:D-galacturonate 1-phosphotransferase, encoded by udk [WP_002289751.1].
- D-glucuronate <-> D-Fructuronate in the cytosol. glucuronate isomerase (D-glucuronate) (EC 5.3.1.12), encoded by HMPREF9525_RS05410 or WP_002286000.1. MetaNetX MNXR2849.
- D-Mannonate + Nicotinamide adenine dinucleotide <-> D-Fructuronate + proton + Nicotinamide adenine dinucleotide - reduced in the cytosol. Mannonate oxidoreductase (EC 1.1.1.57), encoded by HMPREF9525_RS05895. MetaNetX MNXR3421.
- D-Galacturonate <-> D-Tagaturonate in the cytosol. glucuronate isomerase (D-galacturonate) (EC 5.3.1.12), encoded by WP_002286000.1 or HMPREF9525_RS05410. MetaNetX MNXR84894.
- D-Altronate + Nicotinamide adenine dinucleotide <-> proton + Nicotinamide adenine dinucleotide - reduced + D-Tagaturonate in the cytosol. tagaturonate reductase (EC 1.1.1.58), encoded by HMPREF9525_RS05420. MetaNetX MNXR4977.
- proton + (R)-lactaldehyde + Nicotinamide adenine dinucleotide - reduced <-> (R)-propane-1,2-diol + Nicotinamide adenine dinucleotide in the cytosol. lacaldehyde reductase (R-propane-1,2-diol forming) (EC 1.1.1.77), encoded by WP_002294171.1 or HMPREF9525_RS07405. MetaNetX MNXR30684.
- D-Mannonate -> 2-Dehydro-3-deoxy-D-gluconate + Water in the cytosol. D-mannonate hydrolyase (EC 4.2.1.8), encoded by uxuA [WP_002296654.1] or HMPREF9525_RS14105 or HMPREF9525_RS05900 or WP_002296275.1. MetaNetX MNXR3617.
- L-Ribulose 5-phosphate <-> L-Xylulose 5-phosphate in the cytosol. L-ribulose-5-phosphate 3-epimerase (EC 5.1.3.22, 5.-.-.-), encoded by 749523.3.843_38.peg. MetaNetX MNXR5347.
- L-Ribulose 5-phosphate <-> D-xylulose 5-phosphate(2-) in the cytosol. L-ribulose-phosphate 4-epimerase (EC 5.1.3.4), encoded by WP_002321043.1 or HMPREF9525_RS04595 or HMPREF9525_RS08370. MetaNetX MNXR4588.
- ATP + L-xylulose <-> ADP + proton + L-Xylulose 1-phosphate in the cytosol. Rhamnulokinase (EC 2.7.1.5), encoded by WP_002288250.1 or HMPREF9525_RS07385. MetaNetX MNXR73818.
- Undecaprenyl phosphate + UDP-D-galactose(2-) <-> alpha-D-Galactosyl-diphosphoundecaprenol + UMP in the cytosol. UDP galactose:undecaprenyl-phosphate galactose phosphotransferase, encoded by HMPREF9525_RS11415.
- UDP-N-acetyl-D-glucosaminouronate <-> UDP-N-acetyl-D-galactosaminuronic acid in the cytosol. UDP-N-acetyl-D-glucosaminuronate 4-epimerase, encoded by HMPREF9525_RS12715 or WP_002302184.1.
- UDPglucose <-> Water + UDP-4-dehydro-6-deoxy-D-glucose in the cytosol. UDP-glucose 4,6-hydro-lyase (UDP-4-dehydro-6-deoxy-D-glucose-forming), encoded by HMPREF9525_RS14105 or uxuA [WP_002296654.1] or WP_002296275.1 or HMPREF9525_RS05900.
- Water + 2 Nicotinamide adenine dinucleotide + UDPglucose <-> 3 proton + 2 Nicotinamide adenine dinucleotide - reduced + UDP-D-glucuronate in the cytosol. UDPglucoseNAD+ oxidoreductase (EC 1.1.1.22), encoded by WP_002302186.1 or HMPREF9525_RS12710. MetaNetX MNXR70030.
- aldehydo-D-xylose <-> D-xylulose in the cytosol. xylose isomerase (EC 5.3.1.5), encoded by (HMPREF9525_RS09230 or WP_002322281.1) or (HMPREF9525_RS08760 or E6A31_RS08105 [WP_002288574.1]). MetaNetX MNXR93714.